A KEGG organism pathway
Organism: Herbaspirillum hiltneri (Prokaryotes > Bacteria > Betaproteobacteria > Herbaspirillum)
Genes are placed on KEGG's reference pathway by orthology. The organism may not use every step.

[Reaction sequence 1]
Step 1: ADP => dADP. dADP + Thioredoxin disulfide + H2O <=> Thioredoxin + ADP (R02017, EC 1.17.4.1). Catalysed by ribonucleoside-diphosphate reductase alpha chain: F506_00745; ribonucleoside-diphosphate reductase beta chain: F506_00750.
Step 2: dADP <=> dATP. ATP + dADP <=> ADP + dATP (R01137, EC 2.7.4.6). Catalysed by nucleoside-diphosphate kinase: F506_10905.
Step 3: New starting compound: GDP => dGDP. dGDP + Thioredoxin disulfide + H2O <=> GDP + Thioredoxin (R02019, EC 1.17.4.1). Catalysed by ribonucleoside-diphosphate reductase alpha chain: F506_00745; ribonucleoside-diphosphate reductase beta chain: F506_00750.
Step 4: dGDP <=> dGTP. ATP + dGDP <=> ADP + dGTP (R01857, EC 2.7.4.6). Catalysed by nucleoside-diphosphate kinase: F506_10905.
Step 5: New starting compound: CDP => dCDP. dCDP + Thioredoxin disulfide + H2O <=> Thioredoxin + CDP (R02024, EC 1.17.4.1). Catalysed by ribonucleoside-diphosphate reductase alpha chain: F506_00745; ribonucleoside-diphosphate reductase beta chain: F506_00750.
Step 6: dCDP <=> dCTP. ATP + dCDP <=> ADP + dCTP (R02326, EC 2.7.4.6). Catalysed by nucleoside-diphosphate kinase: F506_10905.
Step 7: New starting compound: UDP <=> dUDP. dUDP + Thioredoxin disulfide + H2O <=> Thioredoxin + UDP (R02018, EC 1.17.4.1). Catalysed by ribonucleoside-diphosphate reductase alpha chain: F506_00745; ribonucleoside-diphosphate reductase beta chain: F506_00750.
Step 8: dUDP <=> dUTP. ATP + dUDP <=> ADP + dUTP (R02331, EC 2.7.4.6). Catalysed by nucleoside-diphosphate kinase: F506_10905.

[Reaction sequence 2]
Step 1: UDP <=> dUDP. Reaction R02018 (F506_00745, F506_00750), as in step 7 of reaction sequence 1.
Step 2: dUDP <=> dUTP. Reaction R02331 (F506_10905), as in step 8 of reaction sequence 1.
Step 3: dUTP => dUMP. dUTP + H2O <=> dUMP + Diphosphate (R02100, EC 3.6.1.23). Catalysed by dUTP diphosphatase: F506_18760.
Step 4: dUMP => dTMP. dUMP + 5,10-Methylenetetrahydrofolate <=> Dihydrofolate + dTMP (R02101, EC 2.1.1.45). Catalysed by thymidylate synthase: F506_20770.
Step 5: dTMP => dTDP. ATP + dTMP <=> ADP + dTDP (R02094, EC 2.7.4.9). Catalysed by dTMP kinase: tmk (F506_11985).
Step 6: dTDP <=> dTTP. ATP + dTDP <=> ADP + dTTP (R02093, EC 2.7.4.6). Catalysed by nucleoside-diphosphate kinase: F506_10905.

[Reaction sequence 3]
Step 1: IMP => Xanthosine 5'-phosphate. IMP + NAD+ + H2O <=> Xanthosine 5'-phosphate + NADH + H+ (R01130, EC 1.1.1.205). Catalysed by IMP dehydrogenase: F506_11805.
Step 2: Xanthosine 5'-phosphate => GMP. ATP + Xanthosine 5'-phosphate + Ammonia <=> AMP + Diphosphate + GMP (R01230, EC 6.3.5.2). Catalysed by GMP synthase (glutamine-hydrolysing): guaA (F506_11810), F506_12220. Alternatively: ATP + Xanthosine 5'-phosphate + L-Glutamine + H2O <=> AMP + Diphosphate + GMP + L-Glutamate (R01231, EC 6.3.5.2). Catalysed by GMP synthase (glutamine-hydrolysing): guaA, F506_12220.
Step 3: GMP <=> GDP. ATP + GMP <=> ADP + GDP (R00332, EC 2.7.4.8). Catalysed by guanylate kinase: F506_16245.
Step 4: GDP <=> GTP. ATP + GDP <=> ADP + GTP (R00330, EC 2.7.4.6). Catalysed by nucleoside-diphosphate kinase: F506_10905.

[Reaction sequence 4 (genes listed for only part of it)]
Step 1: AMP => IMP. Reaction R00181. No gene is listed for this step.
Step 2: IMP => Inosine. IMP + H2O <=> Inosine + Orthophosphate (R01126, EC 3.1.3.5). Catalysed by 5'-nucleotidase: F506_03170; 5'/3'-nucleotidase: F506_10875.
Step 3: From the substrate of step 1: AMP => Adenosine. AMP + H2O <=> Adenosine + Orthophosphate (R00183, EC 3.1.3.5). Catalysed by 5'-nucleotidase: F506_03170; 5'/3'-nucleotidase: F506_10875.
Step 4: Adenosine => Inosine. Adenosine + H2O <=> Inosine + Ammonia (R01560, EC 3.5.4.4). Catalysed by purine-nucleoside/S-methyl-5'-thioadenosine phosphorylase / adenosine deaminase: F506_10675.
Step 5: Inosine <=> Hypoxanthine. Inosine + Orthophosphate <=> Hypoxanthine + alpha-D-Ribose 1-phosphate (R01863, EC 2.4.2.1). Catalysed by purine-nucleoside/S-methyl-5'-thioadenosine phosphorylase / adenosine deaminase: F506_10675; purine/pyrimidine-nucleoside phosphorylase: F506_18585.
Step 6: Hypoxanthine => Xanthine. Hypoxanthine + NAD+ + H2O <=> Xanthine + NADH + H+ (R01768, EC 1.17.1.4). Catalysed by xanthine dehydrogenase YagR molybdenum-binding subunit: F506_22145; xanthine dehydrogenase YagS FAD-binding subunit: F506_22140; xanthine dehydrogenase small subunit: F506_08795; xanthine dehydrogenase large subunit: F506_08790; xanthine dehydrogenase YagT iron-sulfur-binding subunit: F506_22135.
Step 7: Xanthine => Urate. Xanthine + NAD+ + H2O <=> Urate + NADH + H+ (R02103, EC 1.17.1.4). Catalysed by xanthine dehydrogenase YagR molybdenum-binding subunit: F506_22145; xanthine dehydrogenase YagS FAD-binding subunit: F506_22140; xanthine dehydrogenase small subunit: F506_08795; xanthine dehydrogenase large subunit: F506_08790; xanthine dehydrogenase YagT iron-sulfur-binding subunit: F506_22135.

[Reaction sequence 5]
Step 1: IMP => N6-(1,2-Dicarboxyethyl)-AMP. GTP + IMP + L-Aspartate <=> GDP + Orthophosphate + N6-(1,2-Dicarboxyethyl)-AMP (R01135, EC 6.3.4.4). Catalysed by adenylosuccinate synthase: F506_10975.
Step 2: N6-(1,2-Dicarboxyethyl)-AMP => AMP. N6-(1,2-Dicarboxyethyl)-AMP <=> Fumarate + AMP (R01083, EC 4.3.2.2). Catalysed by adenylosuccinate lyase: F506_06720.
Step 3: AMP <=> ADP. ATP + AMP <=> 2 ADP (R00127, EC 2.7.4.3). Catalysed by adenylate kinase: F506_08045.
Step 4: ADP <=> ATP. ATP + NDP <=> ADP + Nucleoside triphosphate (R00331, EC 2.7.4.6). Catalysed by nucleoside-diphosphate kinase: F506_10905.

[Reaction sequence 6]
Step 1: GMP => Guanosine. GMP + H2O <=> Guanosine + Orthophosphate (R01227, EC 3.1.3.5). Catalysed by 5'-nucleotidase: F506_03170; 5'/3'-nucleotidase: F506_10875.
Step 2: Guanosine <=> Guanine. Guanosine + Orthophosphate <=> Guanine + alpha-D-Ribose 1-phosphate (R02147, EC 2.4.2.1). Catalysed by purine-nucleoside/S-methyl-5'-thioadenosine phosphorylase / adenosine deaminase: F506_10675; purine/pyrimidine-nucleoside phosphorylase: F506_18585.
Step 3: Guanine => Xanthine. Guanine + H2O <=> Xanthine + Ammonia (R01676, EC 3.5.4.3). Catalysed by guanine deaminase: F506_08780.
Step 4: Xanthine => Urate. Reaction R02103 (F506_22145, F506_22140, F506_08795, F506_08790, F506_22135), as in step 7 of reaction sequence 4.

[Reaction sequence 7 (genes listed for only part of it)]
Step 1: UMP <=> UDP. ATP + UMP <=> ADP + UDP (R00158, EC 2.7.4.22). Catalysed by uridylate kinase: F506_11680.
Step 2: UDP <=> UTP. ATP + UDP <=> ADP + UTP (R00156, EC 2.7.4.6). Catalysed by nucleoside-diphosphate kinase: F506_10905.
Step 3: UTP => CTP. Reaction R00571 or R00573. No gene is listed for this step.
Step 4: CTP <=> CDP. ATP + CDP <=> ADP + CTP (R00570, EC 2.7.4.6). Catalysed by nucleoside-diphosphate kinase: F506_10905.

[Further reactions]
* AMP => Adenine. AMP + H2O <=> Adenine + D-Ribose 5-phosphate (R00182, EC 3.2.2.4). Catalysed by AMP nucleosidase: F506_01745.
* Adenine => Hypoxanthine. Adenine + H2O <=> Hypoxanthine + Ammonia (R01244, EC 3.5.4.2). Catalysed by adenine deaminase: F506_03135.
* dGTP => Deoxyguanosine. dGTP + H2O <=> Deoxyguanosine + Triphosphate (R01856, EC 3.1.5.1). Catalysed by dGTPase: F506_03245.
* dGMP => Deoxyguanosine. dGMP + H2O <=> Deoxyguanosine + Orthophosphate (R01968, EC 3.1.3.5). Catalysed by 5'-nucleotidase: F506_03170; 5'/3'-nucleotidase: F506_10875.
* dGMP <=> dGDP. ATP + dGMP <=> ADP + dGDP (R02090, EC 2.7.4.8). Catalysed by guanylate kinase: F506_16245.
* Cytosine => Uracil. Cytosine + H2O <=> Uracil + Ammonia (R00974, EC 3.5.4.1). Catalysed by cytosine/creatinine deaminase: F506_11480.
* Uracil => UMP. UMP + Diphosphate <=> Uracil + 5-Phospho-alpha-D-ribose 1-diphosphate (R00966, EC 2.4.2.9). Catalysed by uracil phosphoribosyltransferase: F506_06795; pyrimidine operon attenuation protein / uracil phosphoribosyltransferase: F506_01165.
* UMP => Uridine. UMP + H2O <=> Uridine + Orthophosphate (R00963, EC 3.1.3.5). Catalysed by 5'-nucleotidase: F506_03170; 5'/3'-nucleotidase: F506_10875.
* Uridine <=> Uracil. Uridine + Orthophosphate <=> Uracil + alpha-D-Ribose 1-phosphate (R01876, EC 2.4.2.2). Catalysed by purine/pyrimidine-nucleoside phosphorylase: F506_18585.
* CMP => Cytidine. CMP + H2O <=> Cytidine + Orthophosphate (R00511, EC 3.1.3.5). Catalysed by 5'-nucleotidase: F506_03170; 5'/3'-nucleotidase: F506_10875.
* CMP <=> CDP. ATP + CMP <=> ADP + CDP (R00512, EC 2.7.4.25). Catalysed by CMP/dCMP kinase: F506_21035.
* Cytidine <=> Cytosine. Cytidine + Orthophosphate <=> Cytosine + alpha-D-Ribose 1-phosphate (R02296, EC 2.4.2.2). Catalysed by purine/pyrimidine-nucleoside phosphorylase: F506_18585.
* dUMP => dUDP. ATP + dUMP <=> ADP + dUDP (R02098, EC 2.7.4.9). Catalysed by dTMP kinase: tmk.
* dUMP => Deoxyuridine. dUMP + H2O <=> Deoxyuridine + Orthophosphate (R02102, EC 3.1.3.5). Catalysed by 5'-nucleotidase: F506_03170; 5'/3'-nucleotidase: F506_10875.
* dCMP => Deoxycytidine. dCMP + H2O <=> Deoxycytidine + Orthophosphate (R01664, EC 3.1.3.5). Catalysed by 5'-nucleotidase: F506_03170; 5'/3'-nucleotidase: F506_10875.
* dCMP <=> dCDP. ATP + dCMP <=> ADP + dCDP (R01665, EC 2.7.4.25). Catalysed by CMP/dCMP kinase: F506_21035.
* dCTP => dUTP. dCTP + H2O <=> dUTP + Ammonia (R02325, EC 3.5.4.13). Catalysed by dCTP deaminase: dcd (F506_20830).
* dTMP => Thymidine. dTMP + H2O <=> Thymidine + Orthophosphate (R01569, EC 3.1.3.5). Catalysed by 5'-nucleotidase: F506_03170; 5'/3'-nucleotidase: F506_10875.
* Thymidine <=> Thymine. Thymidine + Orthophosphate <=> Thymine + 2-Deoxy-D-ribose 1-phosphate (R01570, EC 2.4.2.2). Catalysed by purine/pyrimidine-nucleoside phosphorylase: F506_18585.
* dTTP => dTMP. dTTP + H2O <=> dTMP + Diphosphate (R11323, EC 3.6.1.-). Catalysed by nucleoside triphosphate pyrophosphatase: F506_07475.
* Adenosine <=> AMP. ATP + Adenosine <=> ADP + AMP (R00185, EC 2.7.1.20). Catalysed by adenosine kinase: F506_00770.
* Adenosine <=> Adenine. Adenosine + Orthophosphate <=> Adenine + alpha-D-Ribose 1-phosphate (R01561, EC 2.4.2.1). Catalysed by purine-nucleoside/S-methyl-5'-thioadenosine phosphorylase / adenosine deaminase: F506_10675; purine/pyrimidine-nucleoside phosphorylase: F506_18585.
* Xanthosine 5'-phosphate => Xanthosine. Xanthosine 5'-phosphate + H2O <=> Xanthosine + Orthophosphate (R02719, EC 3.1.3.5). Catalysed by 5'-nucleotidase: F506_03170; 5'/3'-nucleotidase: F506_10875.
* Xanthosine <=> Xanthine. Xanthosine + Orthophosphate <=> Xanthine + alpha-D-Ribose 1-phosphate (R02297, EC 2.4.2.1). Catalysed by purine/pyrimidine-nucleoside phosphorylase: F506_18585.
* UTP => UMP. UTP + H2O <=> UMP + Diphosphate (R00662, EC 3.6.1.-). Catalysed by nucleoside triphosphate pyrophosphatase: F506_07475; UTP pyrophosphatase: F506_11160.
* CTP => CMP. CTP + H2O <=> CMP + Diphosphate (R00515, EC 3.6.1.-). Catalysed by nucleoside triphosphate pyrophosphatase: F506_07475.
* XTP => Xanthosine 5'-phosphate. XTP + H2O <=> Xanthosine 5'-phosphate + Diphosphate (R02720, EC 3.6.1.66). Catalysed by XTP/dITP diphosphohydrolase: F506_16230.
* dIDP <=> dITP. ATP + dIDP <=> ADP + dITP (R03530, EC 2.7.4.6). Catalysed by nucleoside-diphosphate kinase: F506_10905.
* dITP => 2'-Deoxyinosine 5'-phosphate. dITP + H2O <=> 2'-Deoxyinosine 5'-phosphate + Diphosphate (R03531, EC 3.6.1.66). Catalysed by XTP/dITP diphosphohydrolase: F506_16230.
* 2'-Deoxyinosine 5'-phosphate => Deoxyinosine. 2'-Deoxyinosine 5'-phosphate + H2O <=> Deoxyinosine + Orthophosphate (R12958, EC 3.1.3.5). Catalysed by 5'-nucleotidase: F506_03170; 5'/3'-nucleotidase: F506_10875.
* IDP <=> ITP. ATP + IDP <=> ADP + ITP (R00722, EC 2.7.4.6). Catalysed by nucleoside-diphosphate kinase: F506_10905.
* dAMP <=> dADP. ATP + dAMP <=> ADP + dADP (R01547, EC 2.7.4.3). Catalysed by adenylate kinase: F506_08045.
* dAMP => Deoxyadenosine. dAMP + H2O <=> Deoxyadenosine + Orthophosphate (R02088, EC 3.1.3.5). Catalysed by 5'-nucleotidase: F506_03170; 5'/3'-nucleotidase: F506_10875.

This pathway is Nucleotide metabolism - Herbaspirillum hiltneri.
KEGG pathway hht01232
Class: Pathway map

[Modules complete in this genome]
* Adenine ribonucleotide biosynthesis, IMP => ADP,ATP (M00049)
* Guanine ribonucleotide biosynthesis, IMP => GDP,GTP (M00050)
* Deoxyribonucleotide biosynthesis, ADP/GDP/CDP/UDP => dATP/dGTP/dCTP/dUTP (M00053)
* Pyrimidine deoxyribonucleotide biosynthesis, UDP => dTTP (M00938)
* Guanine ribonucleotide degradation, GMP => Urate (M00959)
* Adenine ribonucleotide degradation, AMP => Urate (M00958)
